One subsystem of Model Exported from COBRA Toolbox (emilpaulitz/PCM), a genome-scale metabolic model of an organism or community that the file does not name: 26 reactions and 8 genes.

reaction | equation | compartment | EC | gene rule | PMID
ATP:L-aspartate 4-phosphotransferase | Adenosine 5-triphosphate + Aspartate + 69.1767 prot_G00155 → Adenosine 5-diphosphate + Aspartyl-4-phosphate | chloroplast | 2.7.2.4 | ATShahdara_1G37920 | -
L-Aspartate-4-semialdehyde:NADP+ oxidoreductase (phosphorylating) (reversible) | Nicotinamide adenine dinucleotide phosphate - reduced + H+, proton + Aspartyl-4-phosphate + 0.447731 prot_standard → Nicotinamide adenine dinucleotide phosphate + Orthophosphate + Aspartate 4-semialdehyde | chloroplast | 1.2.1.11 | - | -
L-Homoserine:NAD+ oxidoreductase (reversible) | Nicotinamide adenine dinucleotide - reduced + H+, proton + Aspartate 4-semialdehyde + 0.155842 prot_G00155 → Homoserine + Nicotinamide adenine dinucleotide | chloroplast | 1.1.1.3 | ATShahdara_1G37920 | -
L-Homoserine:NAD+ oxidoreductase | Homoserine + Nicotinamide adenine dinucleotide + 0.155842 prot_G00155 → Nicotinamide adenine dinucleotide - reduced + H+, proton + Aspartate 4-semialdehyde | chloroplast | 1.1.1.3 | ATShahdara_1G37920 | -
L-Homoserine:NAD+ oxidoreductase (reversible) | Nicotinamide adenine dinucleotide - reduced + H+, proton + Aspartate 4-semialdehyde + 0.1574 prot_G01203 → Homoserine + Nicotinamide adenine dinucleotide | chloroplast | 1.1.1.3 | ATShahdara_4G26820 | -
L-Homoserine:NAD+ oxidoreductase | Homoserine + Nicotinamide adenine dinucleotide + 0.1574 prot_G01203 → Nicotinamide adenine dinucleotide - reduced + H+, proton + Aspartate 4-semialdehyde | chloroplast | 1.1.1.3 | ATShahdara_4G26820 | -
L-homoserine:NADP+ oxidoreductase (reversible) | Nicotinamide adenine dinucleotide phosphate - reduced + H+, proton + Aspartate 4-semialdehyde + 0.155842 prot_G00155 → Nicotinamide adenine dinucleotide phosphate + Homoserine | chloroplast | 1.1.1.3 | ATShahdara_1G37920 | -
L-homoserine:NADP+ oxidoreductase | Nicotinamide adenine dinucleotide phosphate + Homoserine + 0.155842 prot_G00155 → Nicotinamide adenine dinucleotide phosphate - reduced + H+, proton + Aspartate 4-semialdehyde | chloroplast | 1.1.1.3 | ATShahdara_1G37920 | -
L-homoserine:NADP+ oxidoreductase (reversible) | Nicotinamide adenine dinucleotide phosphate - reduced + H+, proton + Aspartate 4-semialdehyde + 0.1574 prot_G01203 → Nicotinamide adenine dinucleotide phosphate + Homoserine | chloroplast | 1.1.1.3 | ATShahdara_4G26820 | -
L-homoserine:NADP+ oxidoreductase | Nicotinamide adenine dinucleotide phosphate + Homoserine + 0.1574 prot_G01203 → Nicotinamide adenine dinucleotide phosphate - reduced + H+, proton + Aspartate 4-semialdehyde | chloroplast | 1.1.1.3 | ATShahdara_4G26820 | -
2,3,4,5-tetrahydrodipicolinate:NAD+ 4-oxidoreductase (reversible) | Nicotinamide adenine dinucleotide - reduced + H+, proton + (2S,4S)-4-Hydroxy-2,3,4,5-tetrahydrodipicolinate + 0.407341 prot_G00448 → H2O, water + 2,3,4,5-Tetrahydrodipicolinate + Nicotinamide adenine dinucleotide | chloroplast | 1.17.1.8 | ATShahdara_2G42080 | -
2,3,4,5-tetrahydrodipicolinate:NAD+ 4-oxidoreductase | H2O, water + 2,3,4,5-Tetrahydrodipicolinate + Nicotinamide adenine dinucleotide + 0.407341 prot_G00448 → Nicotinamide adenine dinucleotide - reduced + H+, proton + (2S,4S)-4-Hydroxy-2,3,4,5-tetrahydrodipicolinate | chloroplast | 1.17.1.8 | ATShahdara_2G42080 | -
2,3,4,5-tetrahydrodipicolinate:NAD+ 4-oxidoreductase (reversible) | Nicotinamide adenine dinucleotide - reduced + H+, proton + (2S,4S)-4-Hydroxy-2,3,4,5-tetrahydrodipicolinate + 0.418386 prot_G00839 → H2O, water + 2,3,4,5-Tetrahydrodipicolinate + Nicotinamide adenine dinucleotide | chloroplast | 1.17.1.8 | ATShahdara_3G55300 | -
2,3,4,5-tetrahydrodipicolinate:NAD+ 4-oxidoreductase | H2O, water + 2,3,4,5-Tetrahydrodipicolinate + Nicotinamide adenine dinucleotide + 0.418386 prot_G00839 → Nicotinamide adenine dinucleotide - reduced + H+, proton + (2S,4S)-4-Hydroxy-2,3,4,5-tetrahydrodipicolinate | chloroplast | 1.17.1.8 | ATShahdara_3G55300 | -
2,3,4,5-tetrahydrodipicolinate:NADP+ 4-oxidoreductase (reversible) | Nicotinamide adenine dinucleotide phosphate - reduced + H+, proton + (2S,4S)-4-Hydroxy-2,3,4,5-tetrahydrodipicolinate + 0.407341 prot_G00448 → H2O, water + Nicotinamide adenine dinucleotide phosphate + 2,3,4,5-Tetrahydrodipicolinate | chloroplast | 1.17.1.8 | ATShahdara_2G42080 | -
2,3,4,5-tetrahydrodipicolinate:NADP+ 4-oxidoreductase | H2O, water + Nicotinamide adenine dinucleotide phosphate + 2,3,4,5-Tetrahydrodipicolinate + 0.407341 prot_G00448 → Nicotinamide adenine dinucleotide phosphate - reduced + H+, proton + (2S,4S)-4-Hydroxy-2,3,4,5-tetrahydrodipicolinate | chloroplast | 1.17.1.8 | ATShahdara_2G42080 | -
2,3,4,5-tetrahydrodipicolinate:NADP+ 4-oxidoreductase (reversible) | Nicotinamide adenine dinucleotide phosphate - reduced + H+, proton + (2S,4S)-4-Hydroxy-2,3,4,5-tetrahydrodipicolinate + 0.418386 prot_G00839 → H2O, water + Nicotinamide adenine dinucleotide phosphate + 2,3,4,5-Tetrahydrodipicolinate | chloroplast | 1.17.1.8 | ATShahdara_3G55300 | -
2,3,4,5-tetrahydrodipicolinate:NADP+ 4-oxidoreductase | H2O, water + Nicotinamide adenine dinucleotide phosphate + 2,3,4,5-Tetrahydrodipicolinate + 0.418386 prot_G00839 → Nicotinamide adenine dinucleotide phosphate - reduced + H+, proton + (2S,4S)-4-Hydroxy-2,3,4,5-tetrahydrodipicolinate | chloroplast | 1.17.1.8 | ATShahdara_3G55300 | -
LL-2,6-diaminoheptanedioate:2-oxoglutarate aminotransferase (reversible) | H2O, water + Glutamate + H+, proton + 2,3,4,5-Tetrahydrodipicolinate + 0.614898 prot_G01127 → alpha-Ketoglutarate, 2-Oxoglutarate + Diaminopimelate | chloroplast | 2.6.1.83 | ATShahdara_4G40660 | -
LL-2,6-diaminoheptanedioate:2-oxoglutarate aminotransferase | alpha-Ketoglutarate, 2-Oxoglutarate + Diaminopimelate + 0.614898 prot_G01127 → H2O, water + Glutamate + H+, proton + 2,3,4,5-Tetrahydrodipicolinate | chloroplast | 2.6.1.83 | ATShahdara_4G40660 | -
LL-2,6-Diaminoheptanedioate 2-epimerase | Diaminopimelate + 0.070395 prot_G00782 → meso-Diaminopimelate | chloroplast | 5.1.1.7 | ATShahdara_3G49340 | -
LL-2,6-Diaminoheptanedioate 2-epimerase (reversible) | meso-Diaminopimelate + 0.070395 prot_G00782 → Diaminopimelate | chloroplast | 5.1.1.7 | ATShahdara_3G49340 | -
L-Aspartate-4-semialdehyde:NADP+ oxidoreductase (phosphorylating) | Nicotinamide adenine dinucleotide phosphate + Orthophosphate + Aspartate 4-semialdehyde + 0.447731 prot_standard → Nicotinamide adenine dinucleotide phosphate - reduced + H+, proton + Aspartyl-4-phosphate | chloroplast | 1.2.1.11 | - | -
ATP:L-aspartate 4-phosphotransferase | Adenosine 5-triphosphate + Aspartate + 42.631 prot_G00727 → Adenosine 5-diphosphate + Aspartyl-4-phosphate | chloroplast | 2.7.2.4 | ATShahdara_3G11090 | -
ATP:L-aspartate 4-phosphotransferase | Adenosine 5-triphosphate + Aspartate + 69.8682 prot_G01203 → Adenosine 5-diphosphate + Aspartyl-4-phosphate | chloroplast | 2.7.2.4 | ATShahdara_4G26820 | -
ATP:L-aspartate 4-phosphotransferase | Adenosine 5-triphosphate + Aspartate + 43.375 prot_G01239 → Adenosine 5-diphosphate + Aspartyl-4-phosphate | chloroplast | 2.7.2.4 | ATShahdara_5G21120 | -

Subsystem: Lysine biosynthesis